Glutathione metabolism - Agrobacterium tumefaciens S33
KEGG pathway ata00480
Organism: Agrobacterium tumefaciens S33 (Prokaryotes > Bacteria > Alphaproteobacteria > Agrobacterium)
Projected from a reference pathway through KEGG orthologs, so not all of it need apply to this organism.
Class: Metabolism > Metabolism of other amino acids

Glutathione biosynthesis, glutamate => glutathione (module M00118, complete in this genome):
(1) L-Glutamate => gamma-L-Glutamyl-L-cysteine. ATP + L-Glutamate + L-Cysteine <=> ADP + Orthophosphate + gamma-L-Glutamyl-L-cysteine (R00894, EC 6.3.2.2). Catalysed by glutamate---cysteine ligase: AWN88_22910.
(2) gamma-L-Glutamyl-L-cysteine => Glutathione. ATP + gamma-L-Glutamyl-L-cysteine + Glycine <=> ADP + Orthophosphate + Glutathione (R00497, EC 6.3.2.3). Catalysed by glutathione synthase: AWN88_21100.

Further reactions:
* 5-Oxoproline => L-Glutamate. ATP + 5-Oxoproline + 2 H2O <=> ADP + Orthophosphate + L-Glutamate (R00251, EC 3.5.2.9). Catalysed by 5-oxoprolinase (ATP-hydrolysing) subunit A: AWN88_06565.
* NADPH + Glutathione disulfide => NADP+ + Glutathione. 2 Glutathione + NADP+ <=> Glutathione disulfide + NADPH + H+ (R00115, EC 1.8.1.7). Catalysed by glutathione reductase (NADPH): AWN88_13075.
* Glutathione => Cys-Gly + L-Glutamate. Glutathione + H2O <=> Cys-Gly + L-Glutamate (R00494, EC 3.4.19.13). Catalysed by gamma-glutamyltranspeptidase / glutathione hydrolase: AWN88_02095, AWN88_07510.
* Cys-Gly => Glycine + L-Cysteine. Cys-Gly + H2O <=> L-Cysteine + Glycine (R00899, EC 3.4.11.1, 3.4.11.2). Catalysed by leucyl aminopeptidase: AWN88_20640, AWN88_25125; aminopeptidase N: pepN (AWN88_24540).
* Glutathione + L-Amino acid => (5-L-Glutamyl)-L-amino acid + Cys-Gly. Glutathione + L-Amino acid <=> Cys-Gly + (5-L-Glutamyl)-L-amino acid (R01262, EC 2.3.2.2). Catalysed by gamma-glutamyltranspeptidase / glutathione hydrolase: AWN88_02095, AWN88_07510.
* RX + Glutathione => R-S-Glutathione. RX + Glutathione <=> Halide + R-S-Glutathione (R03522, EC 2.5.1.18). Catalysed by glutathione S-transferase: AWN88_14575, AWN88_23795, AWN88_23800, AWN88_01815, AWN88_08770, AWN88_12255, AWN88_04710, AWN88_12610, AWN88_21020, AWN88_25235.
* R-S-Glutathione => R-S-Cysteinylglycine + L-Glutamate. R-S-Glutathione + H2O <=> R-S-Cysteinylglycine + L-Glutamate (R03916, EC 2.3.2.2). Catalysed by gamma-glutamyltranspeptidase / glutathione hydrolase: AWN88_02095, AWN88_07510.
* R-S-Cysteinylglycine => S-Substituted L-cysteine + Glycine. R-S-Cysteinylglycine + H2O <=> S-Substituted L-cysteine + Glycine (R04951, EC 3.4.11.1, 3.4.11.2). Catalysed by leucyl aminopeptidase: AWN88_20640, AWN88_25125; aminopeptidase N: pepN.
* Glutathione <=> Cys-Gly + 5-Oxoproline (R11861, EC 4.3.2.7). Catalysed by glutathione-specific gamma-glutamylcyclotransferase: AWN88_08420, AWN88_04680.
* Glutathione => Glutathione disulfide. 2 Glutathione + ROOH <=> Glutathione disulfide + H2O + ROH (R12578, EC 1.11.1.27). Catalysed by glutaredoxin/glutathione-dependent peroxiredoxin: AWN88_23530.
* NADP+ => NADPH. Isocitrate + NADP+ <=> 2-Oxoglutarate + CO2 + NADPH + H+ (R00267, EC 1.1.1.42). Catalysed by isocitrate dehydrogenase: AWN88_14570.
* NADP+ => NADPH. 6-Phospho-D-gluconate + NADP+ <=> D-Ribulose 5-phosphate + CO2 + NADPH + H+ (R01528, EC 1.1.1.44). Catalysed by 6-phosphogluconate dehydrogenase: AWN88_12435.
* NADP+ => NADPH. beta-D-Glucose 6-phosphate + NADP+ <=> D-Glucono-1,5-lactone 6-phosphate + NADPH + H+ (R02736, EC 1.1.1.363, 1.1.1.49). Catalysed by glucose-6-phosphate 1-dehydrogenase: AWN88_22355.
* L-Ornithine => Putrescine. L-Ornithine <=> Putrescine + CO2 (R00670, EC 4.1.1.17). Catalysed by ornithine decarboxylase: AWN88_10500.

Modules complete in this genome:
* Glutathione biosynthesis, glutamate => glutathione (M00118)
